# Fatty acid metabolism - Sphingosinithalassobacter sp. LHW66-3
KEGG pathway splw01212
Organism: Sphingosinithalassobacter sp. LHW66-3 (Prokaryotes > Bacteria > Alphaproteobacteria > Sphingosinithalassobacter)
Projected from a reference pathway through KEGG orthologs, so not all of it need apply to this organism.
Only part of this genome's gene assignments is listed here.
Class: Pathway map

Reactions
- Acetyl-[acyl-carrier protein] + Malonyl-[acyl-carrier protein] => Acetoacetyl-[acp]. Acetyl-[acyl-carrier protein] + Malonyl-[acyl-carrier protein] <=> Acetoacetyl-[acp] + CO2 + Acyl-carrier protein (R04355, EC 2.3.1.179). Catalysed by 3-oxoacyl-[acyl-carrier-protein] synthase II: fabF (ACQ450_03610).
- But-2-enoyl-[acyl-carrier protein] => Butyryl-[acp]. Butyryl-[acp] + NAD+ <=> But-2-enoyl-[acyl-carrier protein] + NADH + H+ (R04429, EC 1.3.1.9). Catalysed by enoyl-[acyl-carrier protein] reductase I: fabI (ACQ450_09330).
- But-2-enoyl-[acyl-carrier protein] => Butyryl-[acp]. Butyryl-[acp] + NADP+ <=> But-2-enoyl-[acyl-carrier protein] + NADPH + H+ (R04430, EC 1.3.1.10). Catalysed by enoyl-[acyl-carrier protein] reductase I: fabI.
- Butyryl-[acp] + Malonyl-[acyl-carrier protein] => 3-Oxohexanoyl-[acp]. Butyryl-[acp] + Malonyl-[acyl-carrier protein] <=> 3-Oxohexanoyl-[acp] + CO2 + Acyl-carrier protein (R04952, EC 2.3.1.179). Catalysed by 3-oxoacyl-[acyl-carrier-protein] synthase II: fabF.
- trans-Hex-2-enoyl-[acp] => Hexanoyl-[acp]. Hexanoyl-[acp] + NAD+ <=> trans-Hex-2-enoyl-[acp] + NADH + H+ (R04955, EC 1.3.1.9). Catalysed by enoyl-[acyl-carrier protein] reductase I: fabI.
- trans-Hex-2-enoyl-[acp] => Hexanoyl-[acp]. Hexanoyl-[acp] + NADP+ <=> trans-Hex-2-enoyl-[acp] + NADPH + H+ (R04956, EC 1.3.1.10). Catalysed by enoyl-[acyl-carrier protein] reductase I: fabI.
- Hexanoyl-[acp] + Malonyl-[acyl-carrier protein] => 3-Oxooctanoyl-[acp]. Hexanoyl-[acp] + Malonyl-[acyl-carrier protein] <=> 3-Oxooctanoyl-[acp] + CO2 + Acyl-carrier protein (R04957, EC 2.3.1.179). Catalysed by 3-oxoacyl-[acyl-carrier-protein] synthase II: fabF.
- trans-Oct-2-enoyl-[acp] => Octanoyl-[acp]. Octanoyl-[acp] + NAD+ <=> trans-Oct-2-enoyl-[acp] + NADH + H+ (R04958, EC 1.3.1.9). Catalysed by enoyl-[acyl-carrier protein] reductase I: fabI.
- trans-Oct-2-enoyl-[acp] => Octanoyl-[acp]. Octanoyl-[acp] + NADP+ <=> trans-Oct-2-enoyl-[acp] + NADPH + H+ (R04959, EC 1.3.1.10). Catalysed by enoyl-[acyl-carrier protein] reductase I: fabI.
- Octanoyl-[acp] + Malonyl-[acyl-carrier protein] => 3-Oxodecanoyl-[acp]. Octanoyl-[acp] + Malonyl-[acyl-carrier protein] <=> 3-Oxodecanoyl-[acp] + CO2 + Acyl-carrier protein (R04960, EC 2.3.1.179). Catalysed by 3-oxoacyl-[acyl-carrier-protein] synthase II: fabF.
- trans-Dec-2-enoyl-[acp] => Decanoyl-[acp]. Decanoyl-[acp] + NAD+ <=> trans-Dec-2-enoyl-[acp] + NADH + H+ (R04961, EC 1.3.1.9). Catalysed by enoyl-[acyl-carrier protein] reductase I: fabI.
- trans-Dec-2-enoyl-[acp] => Decanoyl-[acp]. Decanoyl-[acp] + NADP+ <=> trans-Dec-2-enoyl-[acp] + NADPH + H+ (R04962, EC 1.3.1.10). Catalysed by enoyl-[acyl-carrier protein] reductase I: fabI.
- Decanoyl-[acp] + Malonyl-[acyl-carrier protein] => 3-Oxododecanoyl-[acp]. Decanoyl-[acp] + Malonyl-[acyl-carrier protein] <=> 3-Oxododecanoyl-[acp] + CO2 + Acyl-carrier protein (R04963, EC 2.3.1.179). Catalysed by 3-oxoacyl-[acyl-carrier-protein] synthase II: fabF.
- trans-Dodec-2-enoyl-[acp] => Dodecanoyl-[acyl-carrier protein]. Dodecanoyl-[acyl-carrier protein] + NAD+ <=> trans-Dodec-2-enoyl-[acp] + NADH + H+ (R04724, EC 1.3.1.9). Catalysed by enoyl-[acyl-carrier protein] reductase I: fabI.
- trans-Dodec-2-enoyl-[acp] => Dodecanoyl-[acyl-carrier protein]. Dodecanoyl-[acyl-carrier protein] + NADP+ <=> trans-Dodec-2-enoyl-[acp] + NADPH + H+ (R04725, EC 1.3.1.10). Catalysed by enoyl-[acyl-carrier protein] reductase I: fabI.
- Dodecanoyl-[acyl-carrier protein] + Malonyl-[acyl-carrier protein] => 3-Oxotetradecanoyl-[acp]. Dodecanoyl-[acyl-carrier protein] + Malonyl-[acyl-carrier protein] <=> 3-Oxotetradecanoyl-[acp] + CO2 + Acyl-carrier protein (R04726, EC 2.3.1.179). Catalysed by 3-oxoacyl-[acyl-carrier-protein] synthase II: fabF.
- trans-Tetradec-2-enoyl-[acp] => Tetradecanoyl-[acp]. Tetradecanoyl-[acp] + NAD+ <=> trans-Tetradec-2-enoyl-[acp] + NADH + H+ (R04966, EC 1.3.1.9). Catalysed by enoyl-[acyl-carrier protein] reductase I: fabI.
- trans-Tetradec-2-enoyl-[acp] => Tetradecanoyl-[acp]. Tetradecanoyl-[acp] + NADP+ <=> trans-Tetradec-2-enoyl-[acp] + NADPH + H+ (R04967, EC 1.3.1.10). Catalysed by enoyl-[acyl-carrier protein] reductase I: fabI.
- Tetradecanoyl-[acp] + Malonyl-[acyl-carrier protein] => 3-Oxohexadecanoyl-[acp]. Tetradecanoyl-[acp] + Malonyl-[acyl-carrier protein] <=> 3-Oxohexadecanoyl-[acp] + CO2 + Acyl-carrier protein (R04968, EC 2.3.1.179). Catalysed by 3-oxoacyl-[acyl-carrier-protein] synthase II: fabF.
- trans-Hexadec-2-enoyl-[acp] => Hexadecanoyl-[acp]. Hexadecanoyl-[acp] + NAD+ <=> trans-Hexadec-2-enoyl-[acp] + NADH + H+ (R04969, EC 1.3.1.9). Catalysed by enoyl-[acyl-carrier protein] reductase I: fabI.
- trans-Hexadec-2-enoyl-[acp] => Hexadecanoyl-[acp]. Hexadecanoyl-[acp] + NADP+ <=> trans-Hexadec-2-enoyl-[acp] + NADPH + H+ (R04970, EC 1.3.1.10). Catalysed by enoyl-[acyl-carrier protein] reductase I: fabI.
- Acetyl-CoA => Malonyl-CoA. ATP + Acetyl-CoA + HCO3- <=> ADP + Orthophosphate + Malonyl-CoA (R00742, EC 6.4.1.2). Catalysed by acetyl-CoA carboxylase, biotin carboxylase subunit: accC (ACQ450_06250).
- Hexadecanoyl-[acp] => 3-Oxostearoyl-[acp]. Hexadecanoyl-[acp] + Malonyl-[acyl-carrier protein] <=> 3-Oxostearoyl-[acp] + Acyl-carrier protein + CO2 (R07762, EC 2.3.1.179). Catalysed by 3-oxoacyl-[acyl-carrier-protein] synthase II: fabF.
- (2E)-Octadecenoyl-[acp] => Octadecanoyl-[acyl-carrier protein]. (2E)-Octadecenoyl-[acp] + NADH + H+ <=> Octadecanoyl-[acyl-carrier protein] + NAD+ (R07765, EC 1.3.1.9). Catalysed by enoyl-[acyl-carrier protein] reductase I: fabI.
